One subsystem of Result_Arabidopsis_CoreModel (ankueken/SCC), a genome-scale metabolic model of Arabidopsis thaliana: 3 reactions and 4 genes.

- Nicotinamide adenine dinucleotide - reduced + Nitrate -> H2O, water + Nicotinamide adenine dinucleotide + Nitrite in the cytosol. NO3 reductase (EC 1.7.1.1), encoded by 2*(NIA1 or NIA2).
- Nicotinamide adenine dinucleotide phosphate - reduced + Nitrate <-> H2O, water + Nicotinamide adenine dinucleotide phosphate + Nitrite in the cytosol. NO3 reductase (EC 1.7.1.3), encoded by 2*(NIA1 or NIA2).
- 8 H+, proton + 6 Reduced ferredoxin + Nitrite -> 2 H2O, water + 6 Oxidized ferredoxin + Ammonia in the chloroplast. Fd-NO2 reductase (EC 1.7.7.1), encoded by NIR1.

Subsystem: nitrate assimilation